One subsystem of AGORA2 Salmonella enterica subsp enterica serovar Agona str 34 H 09, a genome-scale metabolic model of Salmonella enterica subsp enterica serovar Agona str 34 H 09, version 2.01: 3 reactions and 3 genes.

- ATP + Dimethylallyl diphosphate + H+ <-> Isopentenyladenosine-5-triphosphate + Diphosphate in the cytosol. 2-Isopentenyl-diphosphate:ATP delta2-isopentenyltransferase, encoded by WP_000764711.1 or SA34_RS15535.
- O-Acetyl-L-serine + trans-Zeatin <-> Acetate + H+ + Lupinate in the cytosol. O-Acetyl-L-serine acetate-lyase (adding N6-substituted adenine), encoded by WP_001109234.1.
- ADP + Dimethylallyl diphosphate + H+ <-> Isopnetenyladenosine-5-diphosphate + Diphosphate in the cytosol. 2-Isopentenyl-diphosphate:ADP delta2-isopentenyltransferase, encoded by WP_000764711.1 or SA34_RS15535.

Genes: WP_000764711.1, SA34_RS15535, WP_001109234.1

Subsystem: Zeatin biosynthesis